Peptide metabolism in Proteus mirabilis ATCC 29906
Subsystem of AGORA 1.03 Proteus mirabilis ATCC 29906, a genome-scale metabolic model of Proteus mirabilis ATCC 29906. It holds 18 reactions and 7 genes.

reaction | equation | compartment | EC | gene rule | PMID
ALAASP1c: Hydrolysis of L-alanyl-L-aspartate | L-alanyl-L-aspartate + H2O ⇌ L-alanine + L-aspartate(1-) | cytosol | - | ((g.2021.peg.1207 or g.2021.peg.312)) or ((g.2021.peg.1225)) or ((g.2021.peg.707)) or ((g.2021.peg.635)) or ((g.2021.peg.3337)) or ((g.2021.peg.3007)) or ((g.2021.peg.3337)) | -
ALAGLN1c: Hydrolysis of L-alanyl-L-glutamine | L-alanyl-L-glutamine + H2O ⇌ L-alanine + L-glutamine | cytosol | - | ((g.2021.peg.1207 or g.2021.peg.312)) or ((g.2021.peg.1225)) or ((g.2021.peg.707)) or ((g.2021.peg.635)) or ((g.2021.peg.3337)) or ((g.2021.peg.3007)) or ((g.2021.peg.3337)) | -
ALAGLU1c: Hydrolysis of L-alanyl-L-glutamate | L-alanyl-L-glutamate + H2O ⇌ L-alanine + L-glutamate(1-) | cytosol | - | ((g.2021.peg.312 or g.2021.peg.1207)) or ((g.2021.peg.1225)) or ((g.2021.peg.707)) or ((g.2021.peg.635)) or ((g.2021.peg.3337)) or ((g.2021.peg.3007)) or ((g.2021.peg.3337)) | -
ALAGLY1c: Hydrolysis of L-alanylglycine | L-alanylglycine + H2O ⇌ L-alanine + Glycine | cytosol | - | ((g.2021.peg.1207 or g.2021.peg.312)) or ((g.2021.peg.1225)) or ((g.2021.peg.707)) or ((g.2021.peg.635)) or ((g.2021.peg.3337)) or ((g.2021.peg.3007)) or ((g.2021.peg.3337)) | -
ALAHIS1c: Hydrolysis of L-alanyl-L-histidine | L-alanyl-L-histidine + H2O ⇌ L-alanine + L-histidine | cytosol | - | ((g.2021.peg.312 or g.2021.peg.1207)) or ((g.2021.peg.1225)) or ((g.2021.peg.707)) or ((g.2021.peg.635)) or ((g.2021.peg.3337)) or ((g.2021.peg.3007)) or ((g.2021.peg.3337)) | -
ALALEU1c: Hydrolysis of L-alanyl-L-leucine | L-alanyl-L-leucine + H2O ⇌ L-alanine + L-leucine | cytosol | - | ((g.2021.peg.1207 or g.2021.peg.312)) or ((g.2021.peg.1225)) or ((g.2021.peg.707)) or ((g.2021.peg.635)) or ((g.2021.peg.3337)) or ((g.2021.peg.3007)) or ((g.2021.peg.3337)) | -
ALATHR1c: Hydrolysis of L-alanyl-L-threonine | L-alanyl-L-threonine + H2O ⇌ L-alanine + L-threonine | cytosol | - | ((g.2021.peg.312 or g.2021.peg.1207)) or ((g.2021.peg.1225)) or ((g.2021.peg.707)) or ((g.2021.peg.635)) or ((g.2021.peg.3337)) or ((g.2021.peg.3007)) or ((g.2021.peg.3337)) | -
METALA1c: Hydrolysis of L-methionyl-L-alanine | H2O + L-methionyl-L-alanine ⇌ L-alanine + L-methionine | cytosol | - | ((g.2021.peg.1207 or g.2021.peg.312)) or ((g.2021.peg.1225)) or ((g.2021.peg.707)) or ((g.2021.peg.635)) or ((g.2021.peg.3337)) or ((g.2021.peg.3007)) or ((g.2021.peg.3337)) | -
GLYMET1c: Hydrolysis of Glycyl-L-methionine | Glycyl-L-methionine + H2O ⇌ Glycine + L-methionine | cytosol | - | ((g.2021.peg.1207 or g.2021.peg.312)) or ((g.2021.peg.1225)) or ((g.2021.peg.707)) or ((g.2021.peg.635)) or ((g.2021.peg.3337)) or ((g.2021.peg.3007)) or ((g.2021.peg.3337)) | -
GLYASN1c: Hydrolysis of Glycyl-L-asparagine | Glycyl-L-asparagine + H2O ⇌ L-asparagine + Glycine | cytosol | - | ((g.2021.peg.1207 or g.2021.peg.312)) or ((g.2021.peg.1225)) or ((g.2021.peg.707)) or ((g.2021.peg.635)) or ((g.2021.peg.3337)) or ((g.2021.peg.3007)) or ((g.2021.peg.3337)) | -
GLYASP1c: Hydrolysis of Glycyl-L-aspartate | Glycyl-L-aspartate + H2O ⇌ L-aspartate(1-) + Glycine | cytosol | - | ((g.2021.peg.1207 or g.2021.peg.312)) or ((g.2021.peg.1225)) or ((g.2021.peg.707)) or ((g.2021.peg.635)) or ((g.2021.peg.3337)) or ((g.2021.peg.3007)) or ((g.2021.peg.3337)) | -
GLYGLN1c: Hydrolysis of Glycyl-L-glutamine | Glycyl-L-glutamine + H2O ⇌ L-glutamine + Glycine | cytosol | - | ((g.2021.peg.1207 or g.2021.peg.312)) or ((g.2021.peg.1225)) or ((g.2021.peg.707)) or ((g.2021.peg.635)) or ((g.2021.peg.3337)) or ((g.2021.peg.3007)) or ((g.2021.peg.3337)) | -
GLYGLU1c: Hydrolysis of Glycyl-L-glutamate | Glycyl-L-glutamate + H2O ⇌ L-glutamate(1-) + Glycine | cytosol | - | ((g.2021.peg.312 or g.2021.peg.1207)) or ((g.2021.peg.1225)) or ((g.2021.peg.707)) or ((g.2021.peg.635)) or ((g.2021.peg.3337)) or ((g.2021.peg.3007)) or ((g.2021.peg.3337)) | -
GLYLEUHYDROc: Hydrolysis of Glycylleucine | Glycylleucine + H2O ⇌ Glycine + L-leucine | cytosol | 3.4.11.2 | ((g.2021.peg.312 or g.2021.peg.1207)) or ((g.2021.peg.1225)) or ((g.2021.peg.707)) or ((g.2021.peg.635)) or ((g.2021.peg.3337)) or ((g.2021.peg.3007)) or ((g.2021.peg.3337)) | -
GLYPHEHYc: Hydrolysis of Glycylphenylalanine | Glycylphenylalanine + H2O ⇌ Glycine + L-phenylalanine | cytosol | 3.4.11.2, 3.4.13 | ((g.2021.peg.312 or g.2021.peg.1207)) or ((g.2021.peg.1225)) or ((g.2021.peg.707)) or ((g.2021.peg.635)) or ((g.2021.peg.3337)) or ((g.2021.peg.3007)) or ((g.2021.peg.3337)) | -
GLYPROPRO1c: Hydrolysis of Prolylglycine | Glycylproline + H2O ⇌ Glycine + L-proline | cytosol | 3.4.13.18 | ((g.2021.peg.312 or g.2021.peg.1207)) or ((g.2021.peg.1225)) or ((g.2021.peg.707)) or ((g.2021.peg.635)) or ((g.2021.peg.3337)) or ((g.2021.peg.3007)) or ((g.2021.peg.3337)) | -
GLYTYR1c: Hydrolysis of Glycyl-L-tyrosine | Glycyl-L-tyrosine + H2O ⇌ Glycine + L-tyrosine | cytosol | - | ((g.2021.peg.1207 or g.2021.peg.312)) or ((g.2021.peg.1225)) or ((g.2021.peg.707)) or ((g.2021.peg.635)) or ((g.2021.peg.3337)) or ((g.2021.peg.3007)) or ((g.2021.peg.3337)) | -
AMPTASEGC: Gly-Cys aminopeptidase | Gly-Cys + H2O → L-cysteine + Glycine | cytosol | - | ((g.2021.peg.1207 or g.2021.peg.312)) or ((g.2021.peg.1225)) or ((g.2021.peg.707)) or ((g.2021.peg.635)) or ((g.2021.peg.3337)) or ((g.2021.peg.3007)) or ((g.2021.peg.3337)) | -

Genes: g.2021.peg.1207, g.2021.peg.312, g.2021.peg.1225, g.2021.peg.707, g.2021.peg.635, g.2021.peg.3337, g.2021.peg.3007